Pentose and glucuronate interconversions in Sphingobacterium thalpophilum
Subsystem of 259.5 (emmamglass/ProbioticsAndWomensHealth), a genome-scale metabolic model of Sphingobacterium thalpophilum. It holds 19 reactions and 32 genes.
The model file names no subsystems; reactions are grouped by the subsystem or pathway that their identifiers have in BiGG, VMH, KEGG or MetaCyc, so a group may be only a fragment of its pathway.
Gene identifiers with a prefix, such as stha:NCTC11429_00381, appear to be sequence matches in KEGG and can belong to other species.

1. ATP:D-ribulose 5-phosphotransferase, EC 2.7.1.16
   alpha-D-Ribulose + ATP <=> D-Ribulose5-phosphate + ADP + H+  (cytosol)
   Genes: stha:NCTC11429_00381 or stha:NCTC11429_02077 or lpl:lp_3556

2. D-Galacturonate aldose-ketose-isomerase, EC 5.3.1.12
   galacturonate <=> D-Tagaturonate  (cytosol)
   Genes: stha:NCTC11429_01762

3. D-Altronate:NAD+ 3-oxidoreductase, EC 1.1.1.58
   D-Altronate + NAD <=> NADH + H+ + D-Tagaturonate  (cytosol)
   Genes: stha:NCTC11429_01764

4. D-xylose aldose-ketose-isomerase, EC 5.3.1.5
   alpha-D-Xylose <=> D-Lyxulose  (cytosol)
   Genes: stha:NCTC11429_00355

5. Xylulokinase, EC 2.7.1.17
   ATP + D-Lyxulose <=> ADP + H+ + D-Xylulose5-phosphate  (cytosol)
   Genes: bpb:bpr_I0173 or chd:Calhy_0127 or stha:NCTC11429_00356

6. L-ribulose-5-phosphate 4-epimerase, EC 5.1.3.4
   L-ribulose-5-phosphate <=> D-Xylulose5-phosphate  (cytosol)
   Genes: myr:MYRA21_3191 or stha:NCTC11429_02078

7. 2,3-cis-polyol(DPN) dehydrogenase (C3-5), EC 1.1.1.9
   Xylitol + NAD <=> NADH + H+ + D-Lyxulose  (cytosol)
   Genes: pbs:Plabr_2347

8. 2,5-dioxopentanoate:NADP+ 5-oxidoreductase, EC 1.2.1.26, 1.2.1.3
   2,5-Dioxopentanoate + H2O + NADP <=> NADPH + 2-Oxoglutarate + 2 H+  (cytosol)
   Genes: stha:NCTC11429_02841 or sld:T261_0279 or stha:NCTC11429_04298 or stha:NCTC11429_00946 or sphn:BV902_16980 or stha:NCTC11429_00326

9. beta-D-glucuronoside glucuronosohydrolase, EC 3.2.1.31
   Glucuronide + H2O <=> Alcohol + beta-D-Glucuronic acid  (cytosol)
   Genes: apel:CA267_004915 or stha:NCTC11429_03617 or stha:NCTC11429_02785

10. D-glucuronate aldose-ketose-isomerase, EC 5.3.1.12
   beta-D-Glucuronic acid <=> D-Fructuronate  (cytosol)
   Genes: stha:NCTC11429_01762

11. L-Arabinose aldose-ketose-isomerase, EC 5.3.1.4
   alpha-L-Arabinose <=> L-Ribulose  (cytosol)
   Genes: stha:NCTC11429_02079

12. ATP:L-ribulose 5-phosphotransferase, EC 2.7.1.16
   L-Ribulose + ATP <=> L-ribulose-5-phosphate + ADP + H+  (cytosol)
   Genes: stha:NCTC11429_00381 or stha:NCTC11429_02077 or lpl:lp_3556

13. Ribulose Phosphate 3 Epimerase, EC 5.-.-.-, 5.1.3.1, 5.1.3.22
   L-ribulose-5-phosphate <=> L-Xylulose 5-phosphate  (cytosol)
   Genes: rmr:Rmar_1743 or sphn:BV902_25740

14. 4-(4-Deoxy-Alpha-D-Galact-4-Enuronosyl)-D-Galacturonate Lyase, EC 4.2.2.6
   4-(4-Deoxy-alpha-D-gluc-4-enuronosyl)-D-galacturonate => 2 5-Dehydro-4-deoxy-D-glucuronate  (cytosol)
   Genes: gba:J421_5650

15. 5-Dehydro-4-deoxy-D-glucuronate ketol-isomerase, EC 5.3.1.17
   5-Dehydro-4-deoxy-D-glucuronate <=> 2,5-Diketo-3-deoxy-D-gluconate  (cytosol)
   Genes: stha:NCTC11429_01558

16. 2-Dehydro-3-deoxy-D-gluconate:NAD+ 5-oxidoreductase, EC 1.1.1.125, 1.1.1.127
   NAD + 2-keto-3-deoxygluconate <=> 2,5-Diketo-3-deoxy-D-gluconate + NADH + H+  (cytosol)
   Genes: stha:NCTC11429_01560 or psac:PSM36_3419

17. L-Lyxose Aldose-Ketose-Isomerase, EC 5.3.1.-
   L-Lyxulose <=> L-Lyxose  (cytosol)
   Genes: stha:NCTC11429_02132

18. D-mannonate hydro-lyase, EC 4.2.1.8
   D-Mannonate => H2O + 2-keto-3-deoxygluconate  (cytosol)
   Genes: stha:NCTC11429_03129

19. D-Altronate Hydro-Lyase (2-Dehydro-3-Deoxy-D-Gluconate-Forming), EC 4.2.1.7
   D-Altronate => H2O + 2-keto-3-deoxygluconate  (cytosol)
   Genes: stha:NCTC11429_01763 or stha:NCTC11429_00391